One subsystem of Path2Models BMID000000141461, a genome-scale metabolic model of Desulfovibrio africanus str. Walvis Bay: 2 reactions and 4 genes.
The model assigns no subsystems; reactions are grouped by the KEGG pathway of their KEGG reaction, so a group may be only a fragment of its pathway. Arrows are two-way because the pipeline did not curate directions.

- 2-oxoglutarate + L-tyrosine zwitterion <=> 3-(4-hydroxyphenyl)pyruvate + L-glutamate in the intracellular. L-tyrosine:2-oxoglutarate aminotransferase (EC 2.6.1.1, 2.6.1.5, 2.6.1.57, 2.6.1.9), encoded by Desaf_0973 or Desaf_1752 or Desaf_1964 or Desaf_2034.
- H(+) + H2O + dioxygen + L-tyrosine zwitterion <=> H(+) + NH4(+) + 3-(4-hydroxyphenyl)pyruvate + hydrogen peroxide in the intracellular. L-Tyrosine:oxygen oxidoreductase (deaminating) (EC 1.4.3.2), encoded by Desaf_0973 or Desaf_1752 or Desaf_1964 or Desaf_2034.

Genes: Desaf_0973, Desaf_1752, Desaf_1964, Desaf_2034

Subsystem: Isoquinoline alkaloid biosynthesis